One subsystem of AGORA2 Escherichia coli P0301867 13, a genome-scale metabolic model of Escherichia coli P0301867 13, version 2.01: 11 reactions and 17 genes.

1. Acetoacetyl Coenzyme A:Acetate Coa-Transferase, EC 6.2.1.16
   Acetoacetate + ATP + CoA → Acetoacetyl-CoA + AMP + Diphosphate  (cytosol)
   Genes: (ECP030186713_RS16745 or ECP030186713_RS10490) and unknown gene
   Rhea 16120; KEGG R01357; MetaNetX MNXR95136

2. Methylmalonyl-CoA mutase, EC 5.4.99.2
   Succinyl-CoA ⇌ (R)-methylmalonyl-CoA(5-)  (cytosol)
   Genes: ECP030186713_RS16265
   MetaNetX MNXR3604

3. 2-Oxobutanoate formate lyase, EC 2.3.1.54
   2-Oxobutanoate + CoA → Formate + Propanoyl-CoA  (cytosol)
   Genes: (ECP030186713_RS17995 or ECP030186713_RS05155 or ECP030186713_RS05695 or ECP030186713_RS22830) or ECP030186713_RS17995
   MetaNetX MNXR3938

4. 2-Methylcitrate Synthase, EC 2.3.3.5
   H2O + Oxaloacetate + Propanoyl-CoA → 2-methylcitrate(3-) + CoA + H+  (cytosol)
   Genes: ECP030186713_RS25860 or ECP030186713_RS02305
   Rhea 23783; KEGG R00931; MetaNetX MNXR101417

5. 2-methylcitrate dehydratase, EC 4.2.1.79
   2-methylcitrate(3-) → (Z)-but-2-ene-1,2,3-tricarboxylate + H2O  (cytosol)
   Genes: ECP030186713_RS02310
   MetaNetX MNXR33677

6. 2-methylisocitrate dehydratase, EC 4.2.1.99
   (Z)-but-2-ene-1,2,3-tricarboxylate + H2O → (2S,3R)-3-hydroxybutane-1,2,3-tricarboxylate  (cytosol)

7. methylisocitrate lyase, EC 4.1.3.30
   (2S,3R)-3-hydroxybutane-1,2,3-tricarboxylate ⇌ Pyruvate + Succinate  (cytosol)
   Genes: ECP030186713_RS25865 or ECP030186713_RS02300
   MetaNetX MNXR3442

8. Phosphate acetyltransferase, EC 2.3.1.8
   phosphate + Propanoyl-CoA → CoA + Propanoyl phosphate  (cytosol)
   Genes: ECP030186713_RS13170
   MetaNetX MNXR4501

9. Propionate kinase, EC 2.7.2.1
   ADP + Propanoyl phosphate ⇌ ATP + Propionate  (cytosol)
   Genes: (ECP030186713_RS13165 or ECP030186713_RS18000) or ECP030186713_RS18000
   MetaNetX MNXR4375

10. Acetate Coenzyme A Ligase (ADP-Forming), EC 6.2.1.13
   ATP + CoA + Propionate → ADP + phosphate + Propanoyl-CoA  (cytosol)
   Genes: ECP030186713_RS23455 and ECP030186713_RS02315
   MetaNetX MNXR95221

11. Acetyl Coenzyme A Synthase (Propionate), EC 6.2.1.17
   ATP + CoA + Propionate → AMP + Propanoyl-CoA + Diphosphate  (cytosol)
   Genes: ECP030186713_RS02315
   MetaNetX MNXR95222

Genes: ECP030186713_RS16745, ECP030186713_RS10490, ECP030186713_RS23455, ECP030186713_RS02315, ECP030186713_RS02310, ECP030186713_RS25865, ECP030186713_RS02300, ECP030186713_RS25860, ECP030186713_RS02305, ECP030186713_RS16265, ECP030186713_RS17995, ECP030186713_RS05155, ECP030186713_RS05695, ECP030186713_RS22830, ECP030186713_RS13165, ECP030186713_RS18000, ECP030186713_RS13170

Subsystem: Propanoate metabolism